One subsystem of AGORA2 Pseudomonas aeruginosa NCMG1179, a genome-scale metabolic model of Pseudomonas aeruginosa NCMG1179, version 2.01: 14 reactions and 17 genes.
Reactions are grouped by the subsystem they have in other AGORA2 strains.

- D-Glutamate <=> 5-Oxo-D-proline + H2O in the cytoplasm. D-Glutamate hydro-lyase (cyclizing), encoded by NCGM1179_RS19170.
- D-Glutamate + H2O + O2 => 2-Oxoglutarate + Hydrogen peroxide + Ammonium in the cytoplasm. D-Glutamate(D-aspartate):oxygen oxidoreductase (deaminating), encoded by WP_003160368.1.
- 4-Aminobutanoate + 2-Oxoglutarate => L-glutamate + Succinic semialdehyde in the cytoplasm. 4-aminobutyrate transaminase (EC 2.6.1.19), encoded by NCGM1179_RS23110.
- 2-Oxoglutarate + L-alanine <=> L-glutamate + Pyruvate in the cytoplasm. L-Alanine Transaminase (EC 2.6.1.2), encoded by 1078464.3.3355.peg.
- ATP + L-glutamate + H+ <=> ADP + L-Glutamyl 1-phosphate in the cytoplasm. ATP:L-glutamate 1-phosphotransferase, encoded by WP_003084960.1 or NCGM1179_RS21630.
- ATP + L-glutamate + Ammonium => ADP + L-glutamine + H+ + phosphate in the cytoplasm. Glutamine Synthetase (EC 6.3.1.2), encoded by 1078464.3.5283_18.peg.
- L-glutamine + H2O => L-glutamate + Ammonium in the cytoplasm. glutaminase (EC 1.4.1.13, 1.4.7.1, 3.5.1.2, 3.5.1.38, 4.3.3.6, 6.3.4.2, 6.3.5.2, 6.3.5.4, 6.3.5.5), encoded by 1078464.3.2024.peg.
- L-glutamate + H+ => 4-Aminobutanoate + CO2 in the cytoplasm. Glutamate Decarboxylase (EC 4.1.1.15), encoded by WP_003095365.1.
- L-glutamate + H2O + NAD+ => 2-Oxoglutarate + H+ + NADH + Ammonium in the cytoplasm. glutamate dehydrogenase (NAD) (EC 1.4.1.4), encoded by 1078464.3.3627_7.peg.
- 2 L-glutamate + NADP+ <=> 2-Oxoglutarate + L-glutamine + H+ + NADPH in the cytoplasm. L-Glutamate:NADP+ oxidoreductase (transaminating) (EC 1.4.1.13), encoded by NCGM1179_RS27385 and (NCGM1179_RS01395 or NCGM1179_RS27380).
- 2-Oxoglutarate + L-glutamine + H+ + NADH => 2 L-glutamate + NAD+ in the cytoplasm. glutamate synthase (NADH2) (EC 1.4.1.13), encoded by 1078464.3.5366_1.peg or 1078464.3.5367_2.peg.
- D-Glutamate <=> L-glutamate in the cytoplasm. glutamate racemase (EC 5.1.1.3), encoded by 1078464.3.5767.peg.
- 1-Pyrroline-5-carboxylate + 2 H2O + NAD+ => L-glutamate + H+ + NADH in the cytoplasm. 1-pyrroline-5-carboxylate dehydrogenase (EC 1.5.1.12), encoded by NCGM1179_RS05255.
- L-Glutamate 5-semialdehyde + H2O + NAD+ => L-glutamate + 2 H+ + NADH in the cytoplasm. 1-pyrroline-5-carboxylate dehydrogenase (EC 1.5.1.12), encoded by NCGM1179_RS05255.

Subsystem: Glutamate metabolism